Agrobacterium tumefaciens str. C58 (ModelSEED/ProjectNotebooks): Arginine and proline metabolism
Organism: Agrobacterium fabrum str. C58
24 reactions and 31 genes.
The model file names no subsystems; reactions are grouped by the subsystem or pathway that their identifiers have in BiGG, VMH, KEGG or MetaCyc, so a group may be only a fragment of its pathway.

- H2O + H+ + 1-Pyrroline-4-hydroxy-2-carboxylate <=> NH3 + 2,5-Dioxopentanoate in the cytosol. 1-Pyrroline-4-hydroxy-2-carboxylate aminohydrolase (decyclizing) (EC 3.5.4.22), encoded by peg_4438.
- N-Acetylornithine + 2-Oxoglutarate <=> 2-Acetamido-5-oxopentanoate + L-Glutamate in the cytosol. N2-Acetyl-L-ornithine:2-oxoglutarate aminotransferase (EC 2.6.1.11), encoded by peg_1262.
- N-Acetylornithine + L-Glutamate <=> Ornithine + N-Acetyl-L-glutamate in the cytosol. N2-Acetyl-L-ornithine:L-glutamate N-acetyltransferase (EC 2.3.1.35), encoded by peg_3969.
- H2O + L-Arginine <=> Ornithine + Urea in the cytosol. L-Arginine amidinohydrolase (EC 3.5.3.1), encoded by peg_3424 or peg_5223.
- Carbamoylphosphate + Ornithine => 2 H+ + Citrulline + Phosphate in the cytosol. Carbamoyl-phosphate:L-ornithine carbamoyltransferase (EC 2.1.3.3), encoded by peg_1263.
- Ornithine + H+ => CO2 + Putrescine in the cytosol. L-Ornithine carboxy-lyase (EC 4.1.1.17), encoded by peg_3228.
- H2O + Agmatine <=> Urea + Putrescine in the cytosol. Agmatine amidinohydrolase (EC 3.5.3.11), encoded by peg_690.
- Ornithine => NH3 + L-Proline + H+ in the cytosol. L-Ornithine ammonia-lyase(cyclizing) (EC 4.3.1.12), encoded by peg_4521 or peg_3303 or peg_5221 or peg_3425 or peg_3427.
- L-Proline + NADP <=> NADPH + H+ + 1-Pyrroline-5-carboxylate in the cytosol. L-Proline:NADP+ 5-oxidoreductase (EC 1.5.1.2), encoded by peg_65 or peg_3403.
- L-Proline + NAD <=> NADH + H+ + 1-Pyrroline-5-carboxylate in the cytosol. L-Proline:NAD+ 5-oxidoreductase (EC 1.5.1.2), encoded by peg_65 or peg_3403.
- L-Proline + FAD <=> FADH2 + 1-Pyrroline-5-carboxylate in the cytosol. Proline dehydrogenase (EC 1.5.99.8), encoded by peg_3655.
- H2O + N-Acetylornithine <=> Ornithine + Acetate in the cytosol. N2-Acetyl-L-ornithine amidohydrolase (EC 3.5.1.14, 3.5.1.16), encoded by peg_3679.
- H+ + ATP + N-Acetyl-L-glutamate <=> n-acetylglutamyl-phosphate + ADP in the cytosol. ATP:N-acetyl-L-glutamate 5-phosphotransferase (EC 2.7.2.8), encoded by peg_2075 or peg_833.
- n-acetylglutamyl-phosphate + NADPH => 2-Acetamido-5-oxopentanoate + NADP + Phosphate in the cytosol. N-Acetyl-L-glutamate-5-semialdehyde:NADP+ 5-oxidoreductase (EC 1.2.1.38), encoded by peg_689.
- H+ + L-Glutamate + ATP <=> ADP + L-Glutamyl 5-phosphate in the cytosol. ATP:L-glutamate 5-phosphotransferase (EC 2.7.2.11), encoded by peg_2069.
- NADPH + L-Glutamyl 5-phosphate => L-Glutamate5-semialdehyde + NADP + Phosphate in the cytosol. L-Glutamate-5-semialdehyde:NADP+ 5-oxidoreductase (phosphorylationg) (EC 1.2.1.41), encoded by peg_2068.
- L-Glutamate5-semialdehyde => H2O + H+ + 1-Pyrroline-5-carboxylate in the cytosol. L-glutamate 5-semialdehyde dehydratase (spontaneous), spontaneous (no gene).
- H2O + L-Glutamate5-semialdehyde + NAD <=> NADH + 2 H+ + L-Glutamate in the cytosol. L-Glutamate 5-semialdehyde:NAD+ oxidoreductase (EC 1.2.1.88, 1.5.1.12), encoded by peg_3655.
- Acetyl-CoA + L-Glutamate => CoA + H+ + N-Acetyl-L-glutamate in the cytosol. Acetyl-CoA:L-glutamate N-acetyltransferase (EC 2.3.1.1), encoded by peg_3969.
- H2O + 4-Aminobutanal + NAD <=> NADH + GABA + 2 H+ in the cytosol. 4-aminobutanal:NAD+ 1-oxidoreductase (EC 1.2.1.-, 1.2.1.19, 1.2.1.3), encoded by peg_3313 or peg_4611 or peg_4710 or peg_3682 or peg_3815 or peg_80 or peg_506 or peg_3304.
- H2O + NADP + 4-Aminobutanal <=> GABA + NADPH + 2 H+ in the cytosol. 4-Aminobutyraldehyde:NAD+ oxidoreductase (EC 1.2.1.3), encoded by peg_3313 or peg_4611 or peg_4710 or peg_3682 or peg_3815 or peg_80 or peg_506 or peg_3304.
- trans-4-Hydroxy-L-proline + FAD <=> 3-Hydroxy-L-1-pyrroline-5-carboxylate + FADH2 in the cytosol. trans-4-Hydroxy-L-proline:NAD+ oxidoreductase (EC 1.5.-.-), encoded by peg_3655.
- H+ + L-Arginine => CO2 + Agmatine in the cytosol. L-Arginine carboxy-lyase (EC 4.1.1.19), encoded by peg_3228.
- H2O + 4-Guanidinobutanamide => NH3 + 4-Guanidinobutanoate in the cytosol. 4-Guanidinobutanamide amidohydrolase (EC 3.5.1.4), encoded by peg_5198.

Genes: peg_65, peg_3403, peg_4438, peg_3969, peg_1262, peg_3313, peg_4611, peg_4710, peg_3682, peg_3815, peg_80, peg_506, peg_3304, peg_3424, peg_5223, peg_2069, peg_3655, peg_1263, peg_2068, peg_2075, peg_833, peg_690, peg_3228, peg_689, peg_4521, peg_3303, peg_5221, peg_3425, peg_3427, peg_3679, peg_5198